ModelinRefCondition_cgly_c (bgoli/cbmpy-dev): Tyrosine, Tryptophan, and Phenylalanine Metabolism
Organism: an organism or community that the file does not name
19 reactions.
The model file names no subsystems; reactions are grouped by the subsystem or pathway that their identifiers have in BiGG, VMH, KEGG or MetaCyc, so a group may be only a fragment of its pathway.

1. tyrosine transaminase (TYRTA), EC 2.6.1.1, 2.6.1.5, 2.6.1.57
   2-Oxoglutarate + L-Tyrosine ⇌ 3-(4-Hydroxyphenyl)pyruvate + L-Glutamate  (cytosol)

2. phenylalanine transaminase (PHETA1), EC 2.6.1.1, 2.6.1.5, 2.6.1.57
   2-Oxoglutarate + L-Phenylalanine ⇌ L-Glutamate + Phenylpyruvate  (cytosol)

3. shikimate kinase (SHKK), EC 2.7.1.71
   ATP + Shikimate → ADP + H+ + Shikimate 5-phosphate  (cytosol)

4. chorismate synthase (CHORS), EC 4.2.3.5
   5-O-(1-Carboxyvinyl)-3-phosphoshikimate → Phosphate + chorismate  (cytosol)

5. anthranilate synthase (ANS), EC 4.1.3.27
   L-Glutamine + chorismate → H+ + L-Glutamate + Pyruvate + Anthranilate  (cytosol)

6. anthranilate phosphoribosyltransferase (ANPRT), EC 2.4.2.18
   5-Phospho-alpha-D-ribose 1-diphosphate + Anthranilate → Diphosphate + N-(5-Phospho-D-ribosyl)anthranilate  (cytosol)

7. phosphoribosylanthranilate isomerase (irreversible) (PRAIi), EC 5.3.1.24
   N-(5-Phospho-D-ribosyl)anthranilate → 1-(2-Carboxyphenylamino)-1-deoxy-D-ribulose 5-phosphate  (cytosol)

8. indole-3-glycerol-phosphate synthase (IGPS), EC 4.1.1.48
   H+ + 1-(2-Carboxyphenylamino)-1-deoxy-D-ribulose 5-phosphate → CO2 + H2O + C'-(3-Indolyl)-glycerol 3-phosphate  (cytosol)

9. Tryptophan synthase (indoleglycerol phosphate) (TRPS3), EC 4.1.2.8, 4.2.1.20
   C'-(3-Indolyl)-glycerol 3-phosphate → Glyceraldehyde 3-phosphate + Indole  (cytosol)

10. Tryptophan synthase (indole) (TRPS2), EC 4.2.1.122, 4.2.1.20
   Indole + L-Serine ⇌ L-Tryptophan + H2O  (cytosol)

11. tryptophan synthase (indoleglycerol phosphate) (TRPS1), EC 4.2.1.20
   L-Serine + C'-(3-Indolyl)-glycerol 3-phosphate → H2O + Glyceraldehyde 3-phosphate + L-Tryptophan  (cytosol)

12. chorismate mutase (CHORM), EC 5.4.99.5
   chorismate → Prephenate  (cytosol)

13. prephenate dehydratase (PPNDH), EC 4.2.1.51, 4.2.1.91
   H+ + Prephenate → CO2 + H2O + Phenylpyruvate  (cytosol)

14. prephenate dehydrogenase (PPND), EC 1.3.1.12
   Nicotinamide adenine dinucleotide + Prephenate → Nicotinamide adenine dinucleotide - reduced + 3-(4-Hydroxyphenyl)pyruvate + CO2  (cytosol)

15. amidase (AMID3), EC 3.5.1.4
   H2O + Indole-3-acetamide → Ammonium + Indole-3-acetate  (cytosol)

16. amidase (AMID2), EC 3.5.1.11, 3.5.1.4
   H2O + 2-Phenylacetamide → Ammonium + Phenylacetic acid  (cytosol)

17. 3-deoxy-D-arabino-heptulosonate 7-phosphate synthetase (DDPA), EC 2.5.1.54
   H2O + D-Erythrose 4-phosphate + Phosphoenolpyruvate → Phosphate + 2-Dehydro-3-deoxy-D-arabino-heptonate 7-phosphate  (cytosol)

18. 3-dehydroquinate synthase (DHQS), EC 4.2.3.4
   2-Dehydro-3-deoxy-D-arabino-heptonate 7-phosphate → Phosphate + 3-Dehydroquinate  (cytosol)

19. 3-dehydroquinate dehydratase, irreversible (DHQTi), EC 4.2.1.10
   3-Dehydroquinate → H2O + 3-Dehydroshikimate  (cytosol)